One subsystem of ModelinRefCondition_cbp_c (bgoli/cbmpy-dev), a genome-scale metabolic model of an organism or community that the file does not name: 3 reactions.
The model file names no subsystems; reactions are grouped by the subsystem or pathway that their identifiers have in BiGG, VMH, KEGG or MetaCyc, so a group may be only a fragment of its pathway.

1. methylglyoxal synthase, EC 4.2.3.3
   Dihydroxyacetone phosphate → Phosphate + Methylglyoxal  (cytosol)

2. lactoylglutathione lyase, EC 4.4.1.5
   Reduced glutathione + Methylglyoxal ⇌ (R)-S-Lactoylglutathione  (cytosol)

3. hydroxyacylglutathione hydrolase, EC 3.1.2.6
   H2O + (R)-S-Lactoylglutathione → H+ + Reduced glutathione + D-Lactate  (cytosol)

Subsystem: Methylglyoxal Metabolism